Tyrosine metabolism in Pseudomonas stutzeri RCH2
Subsystem of AGORA2 Pseudomonas stutzeri RCH2, a genome-scale metabolic model of Pseudomonas stutzeri RCH2, version 2.01. It holds 5 reactions and 10 genes.
Reactions are grouped by the subsystem they have in other AGORA2 strains.

1. Arogenate dehydrogenase (NAD+), EC 1.3.1.43
   L-Arogenate + Nicotinamide adenine dinucleotide <=> Carbon dioxide + Nicotinamide adenine dinucleotide - reduced + L-tyrosine  (cytoplasm)
   Genes: 644801.3.1939_23.peg

2. Tyrosine Transaminase, EC 2.6.1.1, 2.6.1.5, 2.6.1.57, 2.6.1.9
   2-Oxoglutarate + L-tyrosine <=> 3-(4-hydroxyphenyl)pyruvate + L-glutamate  (cytoplasm)
   Genes: 644801.3.1528_21.peg or 644801.3.1670_21.peg or 644801.3.1938_17.peg or 644801.3.1943_21.peg or 644801.3.3206_20.peg or 644801.3.761_21.peg

3. 4-Hydroxyphenylpyruvate:Oxygen Oxidoreductase, EC 1.13.11.27
   3-(4-hydroxyphenyl)pyruvate + O2 => Carbon dioxide + homogentisate  (cytoplasm)
   Genes: PSEST_RS19825 or PSEST_RS17075

4. prephenate dehydrogenase, EC 1.3.1.12
   Nicotinamide adenine dinucleotide + Prephenate => 3-(4-hydroxyphenyl)pyruvate + Carbon dioxide + Nicotinamide adenine dinucleotide - reduced  (cytoplasm)
   Genes: 644801.3.1939_23.peg

5. PrephenateNADP+ oxidoreductase(decarboxylating), EC 1.3.1.13
   Nicotinamide adenine dinucleotide phosphate + Prephenate => 3-(4-hydroxyphenyl)pyruvate + Carbon dioxide + Nicotinamide adenine dinucleotide phosphate - reduced  (cytoplasm)
   Genes: PSEST_RS09685

Genes: PSEST_RS19825, PSEST_RS17075, 644801.3.1939_23.peg, PSEST_RS09685, 644801.3.1528_21.peg, 644801.3.1670_21.peg, 644801.3.1938_17.peg, 644801.3.1943_21.peg, 644801.3.3206_20.peg, 644801.3.761_21.peg